Lactobacillus kunkeei strain LMbo (Tjmoutinho/Lactobacillus): Ubiquinone and other terpenoid-quinone biosynthesis
Organism: Apilactobacillus kunkeei
7 reactions and 3 genes.
The model file names no subsystems; reactions are grouped by the subsystem or pathway that their identifiers have in BiGG, VMH, KEGG or MetaCyc, so a group may be only a fragment of its pathway.

1. L-Tyrosine:2-oxoglutarate aminotransferase, EC 2.6.1.1, 2.6.1.5, 2.6.1.57
   2-Oxoglutarate + L-Tyrosine <=> L-Glutamate + p-hydroxyphenylpyruvate  (cytosol)
   Genes: 148814_._13_._peg_._1096 or 148814_._13_._peg_._1108 or 148814_._13_._peg_._22

2. S-adenosyl-L-methionine:3-(all-trans-octaprenyl)benzene-1,2-diol 2-O-methyltransferase, EC 2.1.1.222
   S-Adenosyl-L-methionine + 2-Octaprenyl-6-hydroxyphenol => S-Adenosyl-homocysteine + H+ + 2-Octaprenyl-6-methoxyphenol  (cytosol)

3. rxn03397_c, EC 2.1.1.201
   S-Adenosyl-L-methionine + 2-Octaprenyl-6-methoxy-1,4-benzoquinone => S-Adenosyl-homocysteine + H+ + 2-Octaprenyl-3-methyl-6-methoxy-1,4-benzoquinone  (cytosol)

4. 2-Octaprenyl-3-methyl-6-methoxy-1,4-benzoquinone ,NADPH2:oxygen oxidoreductase, EC 1.14.13.-
   NADPH + O2 + H+ + 2-Octaprenyl-3-methyl-6-methoxy-1,4-benzoquinone => H2O + NADP + 2-Octaprenyl-3-methyl-5-hydroxy-6-methoxy-1,4-benzoquinone  (cytosol)

5. 3-demethylubiquinone-9 3-o-methyltransferase, EC 2.1.1.64
   S-Adenosyl-L-methionine + 2-Octaprenyl-3-methyl-5-hydroxy-6-methoxy-1,4-benzoquinone => S-Adenosyl-homocysteine + H+ + Ubiquinone-8  (cytosol)

6. all-trans-octaprenyl-diphosphate:4-hydroxybenzoate 3-octaprenyltransferase, EC 2.5.1.-, 2.5.1.39
   4-Hydroxybenzoate + Farnesylfarnesylgeraniol => PPi + H+ + 3-Octaprenyl-4-hydroxybenzoate  (cytosol)

7. 3-octaprenyl-4-hydroxybenzoate carboxy-lyase, EC 4.1.1.-
   H+ + 3-Octaprenyl-4-hydroxybenzoate => CO2 + 2-Octaprenylphenol  (cytosol)

Genes: 148814_._13_._peg_._1096, 148814_._13_._peg_._1108, 148814_._13_._peg_._22